One subsystem of Gut microbiome atlas model msp_0003, a genome-scale metabolic model of Bacteroides cellulosilyticus (metagenomic species pangenome msp_0003): 87 reactions.
The model file names no subsystems; reactions are grouped by the subsystem or pathway that their identifiers have in BiGG, VMH, KEGG or MetaCyc, so a group may be only a fragment of its pathway.

1. ATP phosphohydrolase (protein-secreting), EC 3.6.1.3, 3.6.1.5, 3.6.1.8, 3.6.1.15, 3.6.3.1, 3.6.3.2, 3.6.3.3, 3.6.3.4, 3.6.3.5, 3.6.3.6, 3.6.3.7, 3.6.3.8, 3.6.3.9, 3.6.3.10, 3.6.3.11, 3.6.3.12, 3.6.3.14, 3.6.3.15, 3.6.3.16, 3.6.3.17, 3.6.3.18, 3.6.3.19, 3.6.3.20, 3.6.3.21, 3.6.3.22, 3.6.3.23, 3.6.3.24, 3.6.3.25, 3.6.3.26, 3.6.3.27, 3.6.3.28, 3.6.3.29, 3.6.3.30, 3.6.3.31, 3.6.3.32, 3.6.3.33, 3.6.3.34, 3.6.3.35, 3.6.3.36, 3.6.3.37, 3.6.3.38, 3.6.3.39, 3.6.3.40, 3.6.3.41, 3.6.3.42, 3.6.3.43, 3.6.3.44, 3.6.3.46, 3.6.3.47, 3.6.3.48, 3.6.3.49, 3.6.3.50, 3.6.3.51, 3.6.3.52, 3.6.3.53, 3.6.4.1, 3.6.4.2, 3.6.4.3, 3.6.4.4, 3.6.4.5, 3.6.4.6, 3.6.4.7, 3.6.4.8, 3.6.4.9, 3.6.4.10, 3.6.4.11, 3.6.1.-
   H2O + ATP => ADP + Phosphate + H+  (cytosol)

2. ATP pyrophosphohydrolase, EC 3.6.1.8
   H2O + ATP => PPi + AMP  (cytosol)

3. ATP pyrophosphate-lyase (cyclizing), EC 4.6.1.1
   ATP => PPi + cAMP  (cytosol)

4. Adenosine 3',5'-phosphate 5'-nucleotidohydrolase, EC 3.1.4.17
   H2O + cAMP => AMP  (cytosol)

5. ATP:AMP phosphotransferase, EC 2.7.4.3
   ATP + AMP <=> 2 ADP  (cytosol)

6. Urea amidohydrolase, EC 3.5.1.5
   H2O + 2 H+ + Urea => CO2 + 2 NH3  (cytosol)

7. ATP:carbamate phosphotransferase, EC 2.7.2.2
   ATP + CO2 + NH3 <=> ADP + H+ + Carbamoylphosphate  (cytosol)

8. AMP phosphoribohydrolase, EC 3.2.2.4
   H2O + AMP <=> ribose-5-phosphate + Adenine  (cytosol)

9. AMP:pyrophosphate phosphoribosyltransferase, EC 2.4.2.7, 2.4.2.8
   PRPP + Adenine => PPi + AMP  (cytosol)

10. Adenine aminohydrolase, EC 3.5.4.2
   H2O + H+ + Adenine => NH3 + HYXN  (cytosol)

11. IMP:pyrophosphate phosphoribosyltransferase, EC 2.4.2.8
   PRPP + HYXN => PPi + IMP  (cytosol)

12. Inosine 5'-monophosphate phosphohydrolase, EC 3.1.3.5, 3.1.3.5
   H2O + IMP => Phosphate + H+ + Inosine  (cytosol)

13. Inosine ribohydrolase, EC 3.2.2.1, 3.2.2.2, 3.2.2.8
   H2O + Inosine <=> D-Ribose + HYXN  (cytosol)

14. Adenosine ribohydrolase, EC 3.2.2.1, 3.2.2.7, 3.2.2.8
   H2O + Adenosine <=> D-Ribose + Adenine  (cytosol)

15. Guanosine ribohydrolase, EC 3.2.2.1, 3.2.2.8
   H2O + Guanosine <=> D-Ribose + Guanine  (cytosol)

16. Xanthosine ribohydrolase, EC 3.2.2.1, 3.2.2.8
   H2O + Xanthosine <=> D-Ribose + XAN  (cytosol)

17. Xanthine:NAD+ oxidoreductase, EC 1.17.1.4, 1.1.1.204
   H2O + NAD + HYXN <=> NADH + H+ + XAN  (cytosol)

18. xanthine:NAD+ oxidoreductase, EC 1.17.1.4, 1.1.1.204
   H2O + NAD + XAN => NADH + H+ + Urate  (cytosol)

19. XMP:pyrophosphate phosphoribosyltransferase, EC 2.4.2.22, 2.4.2.8
   PRPP + XAN => PPi + XMP  (cytosol)

20. IMP:NAD+ oxidoreductase, EC 1.1.1.205
   H2O + NAD + IMP <=> NADH + H+ + XMP  (cytosol)

21. Xanthosine-5'-phosphate:ammonia ligase (AMP-forming), EC 6.3.4.1, 6.3.5.2
   ATP + NH3 + XMP <=> PPi + AMP + H+ + GMP  (cytosol)

22. ATP:(d)GMP phosphotransferase, EC 2.7.4.8
   ATP + GMP <=> ADP + GDP  (cytosol)

23. Guanosine 5'-monophosphate phosphohydrolase, EC 3.1.3.5, 3.1.3.5
   H2O + GMP => Phosphate + H+ + Guanosine  (cytosol)

24. guanosine:orthophosphate ribosyltransferase, EC 2.4.2.1, 2.4.2.15
   Phosphate + H+ + Guanosine <=> Guanine + Ribose 1-phosphate  (cytosol)

25. GMP:pyrophosphate phosphoribosyltransferase, EC 2.4.2.7, 2.4.2.8, 2.4.2.22
   PRPP + Guanine => PPi + GMP  (cytosol)

26. Guanine aminohydrolase, EC 3.5.4.3
   H2O + H+ + Guanine => NH3 + XAN  (cytosol)

27. Xanthosine:orthophosphate ribosyltransferase, EC 2.4.2.1
   Phosphate + H+ + Xanthosine <=> XAN + Ribose 1-phosphate  (cytosol)

28. Adenosine:orthophosphate ribosyltransferase, EC 2.4.2.1
   Phosphate + H+ + Adenosine <=> Adenine + Ribose 1-phosphate  (cytosol)

29. Deoxyadenosine:orthophosphate ribosyltransferase, EC 2.4.2.1, 2.4.2.4
   Phosphate + H+ + Deoxyadenosine <=> Adenine + deoxyribose-1-phosphate  (cytosol)

30. Deoxyguanosine:orthophosphate ribosyltransferase, EC 2.4.2.1, 2.4.2.4
   Phosphate + H+ + Deoxyguanosine <=> Guanine + deoxyribose-1-phosphate  (cytosol)

31. Deoxyinosine:orthophosphate ribosyltransferase, EC 2.4.2.1, 2.4.2.4
   Phosphate + H+ + Deoxyinosine <=> HYXN + deoxyribose-1-phosphate  (cytosol)

32. inosine:orthophosphate ribosyltransferase, EC 2.4.2.1, 2.4.2.15
   Phosphate + H+ + Inosine <=> HYXN + Ribose 1-phosphate  (cytosol)

33. Xanthosine-5'-phosphate:L-glutamine amido-ligase (AMP-forming), EC 6.3.5.2
   H2O + ATP + L-Glutamine + XMP => PPi + AMP + L-Glutamate + H+ + GMP  (cytosol)

34. Xanthosine 5'-phosphate phosphohydrolase, EC 3.1.3.5, 3.1.3.5
   H2O + XMP => Phosphate + H+ + Xanthosine  (cytosol)

35. IMP 1,2-hydrolase (decyclizing), EC 3.5.4.10
   H2O + IMP <=> FAICAR  (cytosol)

36. IMP:L-aspartate ligase (GDP-forming), EC 6.3.4.4
   GTP + L-Aspartate + IMP <=> Phosphate + GDP + 2 H+ + Adenylosuccinate  (cytosol)

37. N6-(1,2-Dicarboxyethyl)AMP AMP-lyase, EC 4.3.2.2
   Adenylosuccinate <=> AMP + Fumarate  (cytosol)

38. 1-(5'-Phosphoribosyl)-5-amino-4-(N-succinocarboxamide)-imidazole, EC 4.3.2.2
   SAICAR <=> Fumarate + AICAR  (cytosol)

39. 10-Formyltetrahydrofolate:5'-phosphoribosyl-5-amino-4-, EC 2.1.2.3
   10-Formyltetrahydrofolate + AICAR => Tetrahydrofolate + FAICAR  (cytosol)

40. Adenosine 5'-monophosphate phosphohydrolase, EC 3.1.3.5, 3.1.3.5
   H2O + AMP => Phosphate + H+ + Adenosine  (cytosol)

41. ATP:adenosine 5'-phosphotransferase, EC 2.7.1.20, 2.7.1.74
   ATP + Adenosine => ADP + AMP  (cytosol)

42. Adenosine aminohydrolase, EC 3.5.4.4
   H2O + H+ + Adenosine => NH3 + Inosine  (cytosol)

43. P1,P4-Bis(5'-adenosyl) tetraphosphate nucleotidohydrolase, EC 3.6.1.17
   H2O + AppppA => ATP + AMP  (cytosol)

44. ATP:nucleoside-diphosphate phosphatransferase, EC 2.7.4.6
   ATP + GDP <=> ADP + GTP  (cytosol)

45. ATP:nucleoside-diphosphate phosphatransferase, EC 2.7.4.6
   ATP + NDP <=> ADP + NTP  (cytosol)

46. Guanosine 5'-triphosphate pyrophosphohydrolase, EC 3.6.1.8, 3.6.1.19
   H2O + GTP => PPi + GMP  (cytosol)

47. ATP:GTP 3'-pyrophosphotransferase, EC 2.7.6.5
   ATP + GTP => AMP + Guanosine 5'-triphosphate,3'-diphosphate  (cytosol)

48. Guanosine 3'-diphosphate 5'-triphosphate 5'-phosphohydrolase, EC 3.6.1.11, 3.6.1.40
   H2O + Guanosine 5'-triphosphate,3'-diphosphate => Phosphate + H+ + Guanosine 3',5'-bis(diphosphate)  (cytosol)

49. Guanosine-3',5'-bis(diphosphate) 3'-pyrophosphohydrolase, EC 3.1.7.2
   H2O + Guanosine 3',5'-bis(diphosphate) => PPi + GDP  (cytosol)

50. GTP:pyruvate O2-phosphotransferase, EC 2.7.1.40
   GDP + Phosphoenolpyruvate => Pyruvate + GTP  (cytosol)

51. GTP pyrophosphate-lyase (cyclizing), EC 4.6.1.1, 4.6.1.2
   GTP => PPi + cGMP  (cytosol)

52. ATP:nucleoside-diphosphate phosphatransferase, EC 2.7.4.6
   ATP + IDP <=> ADP + ITP  (cytosol)

53. Inosine 5'-triphosphate pyrophosphohydrolase, EC 3.6.1.8, 3.6.1.19
   H2O + ITP => PPi + IMP  (cytosol)

54. ADPribose ribophosphohydrolase, EC 3.6.1.13
   H2O + ADPribose => AMP + ribose-5-phosphate  (cytosol)

55. 5-Phosphoribosylamine:pyrophosphate phosphoribosyltransferase, EC 2.4.2.14
   H2O + L-Glutamine + PRPP => PPi + L-Glutamate + 5-Phosphoribosylamine  (cytosol)

56. 5-Phospho-D-ribosylamine:glycine ligase (ADP-forming), EC 6.3.4.13
   ATP + Glycine + 5-Phosphoribosylamine => ADP + Phosphate + H+ + GAR  (cytosol)

57. 10-Formyltetrahydrofolate:5'-phosphoribosylglycinamide, EC 2.1.2.2
   10-Formyltetrahydrofolate + GAR => H+ + Tetrahydrofolate + N-Formyl-GAR  (cytosol)

58. 5'-Phosphoribosylformylglycinamide:L-glutamine amido-ligase, EC 6.3.5.3
   H2O + ATP + L-Glutamine + N-Formyl-GAR => ADP + Phosphate + L-Glutamate + H+ + 5'-Phosphoribosylformylglycinamidine  (cytosol)

59. 2-(Formamido)-N1-(5-phosphoribosyl)acetamidine cyclo-ligase, EC 6.3.3.1
   ATP + 5'-Phosphoribosylformylglycinamidine <=> ADP + Phosphate + H+ + AIR  (cytosol)

60. P1,P4-Bis(5'-nucleosyl)-tetraphosphate nucleotidohydrolase, EC 3.6.1.17
   H2O + GppppG => GTP + GMP  (cytosol)

61. Deoxyadenosine aminohydrolase, EC 3.5.4.4
   H2O + H+ + Deoxyadenosine => NH3 + Deoxyinosine  (cytosol)

62. P1,P4-Bis(5'-nucleosyl)-tetraphosphate nucleotidohydrolase, EC 3.6.1.17
   H2O + XppppX => XMP + XTP  (cytosol)

63. XTP pyrophosphohydrolase, EC 3.6.1.19
   H2O + XTP => PPi + XMP  (cytosol)

64. ATP:nucleoside-diphosphate phosphatransferase, EC 2.7.4.6
   ATP + dIDP <=> ADP + dITP  (cytosol)

65. 2'-Deoxyinosine-5'-triphosphate pyrophosphohydrolase, EC 3.6.1.19
   H2O + dITP => PPi + dIMP  (cytosol)

66. 2',3'-Cyclic AMP 3'-nucleotidohydrolase, EC 3.1.4.16
   H2O + 2',3'-Cyclic AMP => 3'-AMP  (cytosol)

67. 3'-Adenosine monophosphate phosphohydrolase, EC 3.1.3.6
   H2O + 3'-AMP => Phosphate + H+ + Adenosine  (cytosol)

68. (S)(+)-Allantoin racemase, EC 5.1.99.3
   Allantoin <=> (R)-Allantoin  (cytosol)

69. 1-(5'-Phosphoribosyl)-5-amino-4-imidazolecarboxamide:pyrophosphate, EC 2.4.2.7
   PRPP + 5-Amino-4-imidazolecarboxyamide => PPi + AICAR  (cytosol)

70. 1-(5-Phosphoribosyl)-5-amino-4-carboxyimidazole:L-aspartate ligase, EC 6.3.2.6
   ATP + L-Aspartate + 5'-Phosphoribosyl-4-carboxy-5-aminoimidazole => ADP + Phosphate + 2 H+ + SAICAR  (cytosol)

71. 2',3'-Cyclic GMP 3'-nucleotidohydrolase, EC 3.1.4.16
   H2O + 2',3'-Cyclic GMP => Gp  (cytosol)

72. Guanosine 3'-phosphate phosphohydrolase, EC 3.1.3.6
   H2O + Gp => Phosphate + H+ + Guanosine  (cytosol)

73. Ureidoglycine aminohydrolase, EC 3.5.3.9
   H2O + Ureidoglycine <=> NH3 + Ureidoglycolate  (cytosol)

74. (S)-Ureidoglycolate:NADP+ oxidoreductase, EC 1.1.1.154
   NADP + Ureidoglycolate <=> NADPH + H+ + Oxalurate  (cytosol)

75. (S)-Ureidoglycolate:NAD+ oxidoreductase, EC 1.1.1.154
   NADH + H+ + Oxalurate => NAD + Ureidoglycolate  (cytosol)

76. 5-carboxyamino-1-(5-phospho-D-ribosyl)imidazole carboxymutase, EC 5.4.99.18
   5'-Phosphoribosyl-4-carboxy-5-aminoimidazole => H+ + 5-phosphoribosyl-5-carboxyaminoimidazole  (cytosol)

77. Ribonucleotide reductase: GDP, EC 1.17.4.1
   GDP + trdrd => H2O + dGDP + trdox  (cytosol)

78. ATP:nucleoside-diphosphate phosphatransferase, EC 2.7.4.6
   ATP + dGDP <=> ADP + dGTP  (cytosol)

79. 2'-Deoxyguanosine 5'-triphosphate pyrophosphohydrolase, EC 3.6.1.19
   H2O + dGTP => PPi + dGMP  (cytosol)

80. 2'-Deoxyguanosine 5'-monophosphate phosphohydrolase, EC 3.1.3.5, 3.1.3.5
   H2O + dGMP => Phosphate + H+ + Deoxyguanosine  (cytosol)

81. dGTP triphosphohydrolase, EC 3.1.5.1
   H+ + Deoxyguanosine + Triphosphate => H2O + dGTP  (cytosol)

82. ATP:(d)GMP phosphotransferase, EC 2.7.4.12, 2.7.4.8
   ATP + dGMP <=> ADP + dGDP  (cytosol)

83. dATP:pyruvate O2-phosphotransferase, EC 2.7.1.40
   Phosphoenolpyruvate + dGDP => Pyruvate + dGTP  (cytosol)

84. Ribonucleotide reductase: GTP, EC 1.17.4.2
   GTP + trdrd => H2O + dGTP + trdox  (cytosol)

85. 3'-Phosphoadenylylsulfate nucleotidohydrolase, EC 3.6.1.9, 3.6.2.2
   H2O + 3-phosphoadenylylsulfate => Adenosine 3-5-bisphosphate + Sulfate + H+  (cytosol)

86. ATP:sulfate adenylyltransferase, EC 2.7.7.4
   ATP + Sulfate + H+ => PPi + APS  (cytosol)

87. ATP:adenylylsulfate 3'-phosphotransferase, EC 2.7.1.25
   ATP + APS => ADP + 3-phosphoadenylylsulfate  (cytosol)

Subsystem: Purine metabolism